Path2Models BMID000000140838: Purine metabolism
Organism: Coprothermobacter proteolyticus (strain ATCC 35245 / DSM 5265 / BT)
89 reactions and 84 genes.
The model assigns no subsystems; reactions are grouped by the KEGG pathway of their KEGG reaction, so a group may be only a fragment of its pathway. Arrows are two-way because the pipeline did not curate directions.

1. ATP:pyruvate 2-O-phosphotransferase, EC 2.7.1.40
   pyruvate + ATP <=> H(+) + ADP + phosphoenolpyruvate  (intracellular)
   Genes: COPRO5265_0870 or COPRO5265_0436 or MetaCyc_GH7M_863_MONOMER

2. GTP:pyruvate 2-O-phosphotransferase, EC 2.7.1.40
   H(+) + pyruvate + GTP <=> H(+) + GDP(2-) + phosphoenolpyruvate  (intracellular)
   Genes: COPRO5265_0870 or COPRO5265_0436

3. 2'-Deoxyguanosine 5'-diphosphate:oxidized-thioredoxin 2'-oxidoreductase, EC 1.17.4.1
   thioredoxin + GDP(2-) <=> thioredoxin disulfide + H2O + dGDP  (intracellular)
   Genes: COPRO5265_0509

4. ATP:dGMP phosphotransferase, EC 2.7.4.12, 2.7.4.8
   dGDP + ADP <=> ATP + dGMP(2-)  (intracellular)
   Genes: COPRO5265_1185

5. 2'-Deoxyguanosine 5'-monophosphate phosphohydrolase, EC 3.1.3.2, 3.1.3.31, 3.1.3.5, 3.1.3.6, 3.6.1.11
   H2O + dGMP(2-) <=> 2'-deoxyguanosine + phosphate  (intracellular)
   Genes: COPRO5265_0564

6. Deoxyguanosine:orthophosphate ribosyltransferase, EC 2.4.2.1, 2.4.2.4
   guanine + 2-deoxy-alpha-D-ribose 1-phosphate(2-) <=> 2'-deoxyguanosine + phosphate  (intracellular)
   Genes: COPRO5265_0791 or MetaCyc_GH7M_784_MONOMER

7. ATP:deoxyguanosine 5'-phosphotransferase, EC 2.7.1.113, 2.7.1.74
   H(+) + dGMP(2-) + ADP <=> ATP + 2'-deoxyguanosine  (intracellular)
   Genes: COPRO5265_0564

8. 2'-Deoxyguanosine 5'-triphosphate diphosphohydrolase, EC 3.5.4.25, 3.6.1.-, 3.6.1.19, 3.6.1.23, 3.6.1.55, 3.6.1.56
   H2O + dGTP(3-) <=> H(+) + diphosphate(3-) + dGMP(2-)  (intracellular)
   Genes: COPRO5265_0522

9. 5-phosphoribosylamine:diphosphate phospho-alpha-D-ribosyltransferase (glutamate-amidating), EC 2.4.2.14
   H2O + L-glutamine zwitterion + 5-phosphoribosyl diphosphate <=> diphosphate(3-) + 5-phosphonato-D-ribosylaminium(1-) + L-glutamate  (intracellular)
   Genes: COPRO5265_0195 or MetaCyc_GH7M_193_MONOMER

10. Xanthosine-5'-phosphate:L-glutamine amido-ligase (AMP-forming), EC 6.3.4.1, 6.3.5.2
   H2O + 5'-xanthylate(2-) + ATP + L-glutamine zwitterion <=> 2 H(+) + diphosphate(3-) + GMP(3-) + AMP + L-glutamate  (intracellular)
   Genes: COPRO5265_0118 or MetaCyc_GH7M_116_MONOMER

11. 5'-Phosphoribosylformylglycinamide:L-glutamine amido-ligase (ADP-forming), EC 6.3.5.3
   H2O + ATP + L-glutamine zwitterion + N(2)-formyl-N(1)-(5-phospho-D-ribosyl)glycinamide(2-) <=> H(+) + 2-(Formamido)-N1-(5-prime-phosphoribosyl)acetamidine + ADP + L-glutamate + phosphate  (intracellular)
   Genes: COPRO5265_0192 or COPRO5265_0193 or COPRO5265_0194 or MetaCyc_GH7M_190_MONOMER or MetaCyc_GH7M_191_MONOMER or MetaCyc_GH7M_192_MONOMER

12. 2-(Formamido)-N1-(5-phosphoribosyl)acetamidine cyclo-ligase (ADP-forming), EC 6.3.3.1
   H(+) + ATP + 2-(Formamido)-N1-(5-prime-phosphoribosyl)acetamidine <=> H(+) + 5-amino-1-(5-phosphonato-D-ribosyl)imidazol-3-ium + ADP + phosphate  (intracellular)
   Genes: COPRO5265_0196 or MetaCyc_GH7M_194_MONOMER

13. 5-amino-1-(5-phospho-D-ribosyl)imidazole:carbon-dioxide ligase (ADP-forming), EC 6.3.4.18
   2 H(+) + 5-carboxylatoamino-1-(5-O-phosphonato-D-ribosyl)imidazole(3-) + ADP + phosphate <=> ATP + 5-amino-1-(5-phosphonato-D-ribosyl)imidazol-3-ium + bicarbonate  (intracellular)

14. 1-(5-phospho-D-ribosyl)-5-amino-4-imidazolecarboxylate carboxy-lyase, EC 4.1.1.21
   2 H(+) + 5-amino-1-(5-phosphonato-D-ribosyl)imidazole-4-carboxylate <=> CO(2) + 5-amino-1-(5-phosphonato-D-ribosyl)imidazol-3-ium  (intracellular)
   Genes: MetaCyc_GH7M_188_MONOMER

15. ATP:carbamate phosphotransferase, EC 2.7.2.2
   2 H(+) + carbamoyl phosphate(2-) + ADP <=> CO(2) + NH4(+) + ATP  (intracellular)
   Genes: COPRO5265_1087 or MetaCyc_GH7M_1078_MONOMER

16. R04732, EC 4.1.1.-
   H(+) + CO(2) + 4-aminoimidazole <=> H(+) + 5-Amino-4-imidazole carboxylate  (intracellular)

17. R04857, EC 3.5.3.-
   H(+) + H(+) + H2O + 4-ureido-5-imidazole carboxylate <=> CO(2) + NH4(+) + 5-Amino-4-imidazole carboxylate  (intracellular)

18. Xanthosine-5'-phosphate:ammonia ligase (AMP-forming), EC 6.3.4.1, 6.3.5.2
   2 H(+) + diphosphate(3-) + GMP(3-) + AMP <=> NH4(+) + 5'-xanthylate(2-) + ATP  (intracellular)
   Genes: COPRO5265_0118 or MetaCyc_GH7M_116_MONOMER

19. Deoxyadenosine aminohydrolase, EC 3.5.4.17, 3.5.4.4
   H(+) + H2O + 2'-deoxyadenosine <=> NH4(+) + 2'-deoxyinosine  (intracellular)

20. Deoxyinosine:orthophosphate ribosyltransferase, EC 2.4.2.1, 2.4.2.4
   hypoxanthine + 2-deoxy-alpha-D-ribose 1-phosphate(2-) <=> phosphate + 2'-deoxyinosine  (intracellular)
   Genes: COPRO5265_0791 or MetaCyc_GH7M_784_MONOMER

21. Adenosine aminohydrolase, EC 3.5.4.4
   H(+) + H2O + adenosine <=> NH4(+) + inosine  (intracellular)

22. Inosine 5'-monophosphate phosphohydrolase, EC 3.1.3.1, 3.1.3.31, 3.1.3.5
   inosine + phosphate <=> IMP(2-) + H2O  (intracellular)
   Genes: COPRO5265_0564 or MetaCyc_GH7M_557_MONOMER or MetaCyc_GH7M_793_MONOMER

23. IMP:L-aspartate ligase (GDP-forming), EC 6.3.4.4
   H(+) + IMP(2-) + L-aspartate(1-) + GTP <=> 2 H(+) + GDP(2-) + N(6)-(1,2-dicarboxylatoethyl)-AMP(4-) + phosphate  (intracellular)
   Genes: COPRO5265_0655 or MetaCyc_GH7M_648_MONOMER

24. N6-(1,2-dicarboxyethyl)AMP AMP-lyase (fumarate-forming), EC 4.3.2.2
   AMP + fumarate(2-) <=> N(6)-(1,2-dicarboxylatoethyl)-AMP(4-)  (intracellular)
   Genes: COPRO5265_0872 or MetaCyc_GH7M_865_MONOMER

25. ATP:GMP phosphotransferase, EC 2.7.4.8
   H(+) + GMP(3-) + ATP <=> GDP(2-) + ADP  (intracellular)
   Genes: COPRO5265_1185 or MetaCyc_GH7M_1175_MONOMER

26. polyribonucleotide:phosphate guanylyltransferase, EC 2.7.7.8
   A 3'-phosphopolynucleotide + phosphate <=> GDP(2-) + A 3'-phosphopolynucleotide  (intracellular)
   Genes: COPRO5265_0733

27. polyribonucleotide:phosphate adenylyltransferase, EC 2.7.7.8
   A 3'-phosphopolynucleotide + phosphate <=> A 3'-phosphopolynucleotide + ADP  (intracellular)
   Genes: COPRO5265_0733

28. ATP:polynucleotide adenylyltransferase, EC 2.7.7.19, 2.7.7.48, 2.7.7.6
   ATP + A 3'-phosphopolynucleotide <=> diphosphate(3-) + A 3'-phosphopolynucleotide  (intracellular)
   Genes: COPRO5265_0985 or COPRO5265_1018 or COPRO5265_1019

29. GTP:RNA guanylyltransferase (DNA-directed), EC 2.7.7.48, 2.7.7.6
   A 3'-phosphopolynucleotide + GTP <=> diphosphate(3-) + A 3'-phosphopolynucleotide  (intracellular)
   Genes: COPRO5265_0985 or COPRO5265_1018 or COPRO5265_1019

30. Deoxyadenosine 5'-triphosphate:DNA deoxynucleotidyltransferase (DNA-directed), EC 2.7.7.7
   diphosphate(3-) + DNA <=> dATP + DNA  (intracellular)
   Genes: COPRO5265_0066 or COPRO5265_0458 or COPRO5265_0463 or COPRO5265_0722 or COPRO5265_1040 or COPRO5265_1148

31. 2'-Deoxyadenosine 5'-triphosphate:oxydized-thioredoxin 2'-oxidoreductase, EC 1.17.4.2
   thioredoxin + ATP <=> thioredoxin disulfide + H2O + dATP  (intracellular)
   Genes: COPRO5265_0007

32. ATP:dADP phosphotransferase, EC 2.7.4.6
   ATP + dADP <=> dATP + ADP  (intracellular)
   Genes: COPRO5265_0436 or COPRO5265_0870 or MetaCyc_GH7M_432_MONOMER

33. dATP:pyruvate 2-O-phosphotransferase, EC 2.7.1.40
   pyruvate + dATP <=> H(+) + dADP + phosphoenolpyruvate  (intracellular)
   Genes: COPRO5265_0870 or COPRO5265_0436

34. 2'-Deoxyadenosine 5'-diphosphate:oxidized-thioredoxin 2'-oxidoreductase, EC 1.17.4.1
   thioredoxin + ADP <=> thioredoxin disulfide + H2O + dADP  (intracellular)
   Genes: COPRO5265_0509 or MetaCyc_GH7M_504_MONOMER

35. ATP:dAMP phosphotransferase, EC 2.7.4.11, 2.7.4.3
   dADP + ADP <=> ATP + dAMP  (intracellular)
   Genes: COPRO5265_0992

36. 2'-Deoxyadenosine 5'-monophosphate phosphohydrolase, EC 3.1.3.5
   H2O + dAMP <=> 2'-deoxyadenosine + phosphate  (intracellular)
   Genes: COPRO5265_0564

37. Deoxyadenosine:orthophosphate ribosyltransferase, EC 2.4.2.1, 2.4.2.4
   adenine + 2-deoxy-alpha-D-ribose 1-phosphate(2-) <=> 2'-deoxyadenosine + phosphate  (intracellular)
   Genes: COPRO5265_0791 or MetaCyc_GH7M_1420_MONOMER

38. ATP:deoxyadenosine 5'-phosphotransferase, EC 2.7.1.74, 2.7.1.76
   H(+) + dAMP + ADP <=> ATP + 2'-deoxyadenosine  (intracellular)
   Genes: COPRO5265_0564

39. 2'-Deoxyguanosine 5'-triphosphate:oxydized-thioredoxin 2'-oxidoreductase, EC 1.17.4.2
   thioredoxin + GTP <=> thioredoxin disulfide + H2O + dGTP(3-)  (intracellular)
   Genes: COPRO5265_0007

40. ATP:dGDP phosphotransferase, EC 2.7.4.6
   H(+) + ATP + dGDP <=> dGTP(3-) + ADP  (intracellular)
   Genes: COPRO5265_0436 or COPRO5265_0870 or MetaCyc_GH7M_432_MONOMER

41. Deoxyguanosine 5'-triphosphate:DNA deoxynucleotidyltransferase (DNA-directed), EC 2.7.7.7
   diphosphate(3-) + DNA <=> dGTP(3-) + DNA  (intracellular)
   Genes: COPRO5265_0066 or COPRO5265_0458 or COPRO5265_0463 or COPRO5265_0722 or COPRO5265_1040 or COPRO5265_1148

42. dGTP:pyruvate 2-O-phosphotransferase, EC 2.7.1.40
   pyruvate + dGTP(3-) <=> H(+) + dGDP + phosphoenolpyruvate  (intracellular)
   Genes: COPRO5265_0870 or COPRO5265_0436

43. AMP:diphosphate phospho-D-ribosyltransferase, EC 2.4.2.7, 2.4.2.8
   adenine + 5-phosphoribosyl diphosphate <=> diphosphate(3-) + AMP  (intracellular)
   Genes: COPRO5265_0896 or MetaCyc_GH7M_889_MONOMER

44. IMP:diphosphate phospho-D-ribosyltransferase, EC 2.4.2.8
   hypoxanthine + 5-phosphoribosyl diphosphate <=> diphosphate(3-) + IMP(2-)  (intracellular)
   Genes: COPRO5265_0916 or MetaCyc_GH7M_909_MONOMER

45. IMP:NAD+ oxidoreductase, EC 1.1.1.205
   H(+) + NADH(2-) + 5'-xanthylate(2-) <=> IMP(2-) + H2O + NAD(+)  (intracellular)
   Genes: COPRO5265_0117 or MetaCyc_GH7M_16_MONOMER or MetaCyc_GH7M_115_MONOMER

46. Inosine 5'-triphosphate pyrophosphohydrolase, EC 3.6.1.-, 3.6.1.19, 3.6.1.8
   H2O + ITP(3-) <=> H(+) + diphosphate(3-) + IMP(2-)  (intracellular)
   Genes: COPRO5265_0522 or MetaCyc_GH7M_517_MONOMER

47. IMP 1,2-hydrolase (decyclizing), EC 2.1.2.3, 3.5.4.10
   IMP(2-) + H2O <=> 5-formamido-1-(5-phospho-D-ribosyl)imidazole-4-carboxamide(2-)  (intracellular)
   Genes: COPRO5265_0199 or MetaCyc_GH7M_197_MONOMER

48. 10-Formyltetrahydrofolate:5'-phosphoribosyl-5-amino-4-imidazolecarboxamide formyltransferase, EC 2.1.2.3
   10-formyltetrahydrofolate(2-) + 5-amino-1-(5-phospho-D-ribosyl)imidazole-4-carboxamide(2-) <=> 5-formamido-1-(5-phospho-D-ribosyl)imidazole-4-carboxamide(2-) + (6S)-5,6,7,8-tetrahydrofolate  (intracellular)
   Genes: COPRO5265_0199 or COPRO5265_0197 or COPRO5265_1033 or MetaCyc_GH7M_197_MONOMER

49. 5-formaminoimidazole-4-carboxamide-1-beta-D-ribofuranosyl 5'-monophosphate synthetase, EC 6.3.4.-
   ATP + 5-amino-1-(5-phospho-D-ribosyl)imidazole-4-carboxamide(2-) + formate <=> 5-formamido-1-(5-phospho-D-ribosyl)imidazole-4-carboxamide(2-) + ADP + phosphate  (intracellular)
   Genes: COPRO5265_0199

50. 10-Formyltetrahydrofolate:5'-phosphoribosylglycinamide formyltransferase, EC 2.1.2.2
   H(+) + N(2)-formyl-N(1)-(5-phospho-D-ribosyl)glycinamide(2-) + (6S)-5,6,7,8-tetrahydrofolate <=> 10-formyltetrahydrofolate(2-) + N(1)-(5-phospho-D-ribosyl)glycinamide(1-)  (intracellular)
   Genes: COPRO5265_0197 or COPRO5265_0199 or COPRO5265_1033 or MetaCyc_GH7M_195_MONOMER

51. 5-Phospho-D-ribosylamine:glycine ligase (ADP-forming), EC 6.3.4.13
   H(+) + N(1)-(5-phospho-D-ribosyl)glycinamide(1-) + ADP + phosphate <=> glycine + ATP + 5-phosphonato-D-ribosylaminium(1-)  (intracellular)
   Genes: COPRO5265_0200 or MetaCyc_GH7M_198_MONOMER

52. 5-Formiminotetrahydrofolate:glycine N-formiminotransferase, EC 2.1.2.4
   glycine + 5-formimidoyltetrahydrofolate(2-) <=> N-formimidoylglycine zwitterion + (6S)-5,6,7,8-tetrahydrofolate  (intracellular)
   Genes: COPRO5265_1036

53. 5'-Inosinate phosphoribohydrolase, EC 3.2.2.12
   hypoxanthine + D-ribose 5-phosphate <=> IMP(2-) + H2O  (intracellular)
   Genes: COPRO5265_0916

54. XMP:pyrophosphate phosphoribosyltransferase, EC 2.4.2.22, 2.4.2.8
   9H-xanthine + 5-phosphoribosyl diphosphate <=> diphosphate(3-) + 5'-xanthylate(2-)  (intracellular)
   Genes: COPRO5265_0916

55. GMP:diphosphate 5-phospho-alpha-D-ribosyltransferase, EC 2.4.2.22, 2.4.2.7, 2.4.2.8
   guanine + 5-phosphoribosyl diphosphate <=> diphosphate(3-) + GMP(3-)  (intracellular)
   Genes: COPRO5265_0916 or COPRO5265_0896 or MetaCyc_GH7M_909_MONOMER

56. Guanosine 5'-monophosphate phosphohydrolase, EC 3.1.3.1, 3.1.3.2, 3.1.3.25, 3.1.3.31, 3.1.3.5, 3.1.3.6, 3.6.1.11
   guanosine + phosphate <=> GMP(3-) + H2O  (intracellular)
   Genes: COPRO5265_0564 or MetaCyc_GH7M_557_MONOMER or MetaCyc_GH7M_793_MONOMER

57. GTP diphosphohydrolase (diphosphate-forming), EC 3.5.4.25, 3.6.1.19, 3.6.1.55, 3.6.1.8, 3.6.1.9
   H2O + GTP <=> H(+) + diphosphate(3-) + GMP(3-)  (intracellular)
   Genes: COPRO5265_0522

58. XTP pyrophosphohydrolase, EC 3.6.1.-, 3.6.1.19
   H(+) + diphosphate(3-) + 5'-xanthylate(2-) <=> XTP(3-) + H2O  (intracellular)
   Genes: COPRO5265_0522 or MetaCyc_GH7M_517_MONOMER

59. 2'-Deoxyinosine-5'-triphosphate pyrophosphohydrolase, EC 3.6.1.-, 3.6.1.19
   dITP + H2O <=> H(+) + diphosphate(3-) + dIMP  (intracellular)
   Genes: COPRO5265_0522 or MetaCyc_GH7M_517_MONOMER

60. 1-(5'-Phosphoribosyl)-5-amino-4-imidazolecarboxamide:pyrophosphate phosphoribosyltransferase, EC 2.4.2.7
   5-phosphoribosyl diphosphate + 5-amino-4-imidazolecarboxyamide <=> diphosphate(3-) + 5-amino-1-(5-phospho-D-ribosyl)imidazole-4-carboxamide(2-)  (intracellular)
   Genes: COPRO5265_0896

61. 1-(5'-Phosphoribosyl)-5-amino-4-(N-succinocarboxamide)-imidazole AMP-lyase, EC 4.3.2.2
   (2S)-2-[5-amino-1-(5-O-phosphonato-beta-D-ribosyl)imidazole-4-carboxamido]succinate <=> 5-amino-1-(5-phospho-D-ribosyl)imidazole-4-carboxamide(2-) + fumarate(2-)  (intracellular)
   Genes: COPRO5265_0872 or MetaCyc_GH7M_865_MONOMER

62. guanosine-3',5'-bis(diphosphate) 3'-diphosphohydrolase, EC 3.1.7.2
   H(+) + guanosine 3',5'-bis(diphosphate) + H2O <=> diphosphate(3-) + GDP(2-)  (intracellular)
   Genes: MetaCyc_GH7M_888_MONOMER

63. ATP:GDP phosphotransferase, EC 2.7.4.6, 2.7.4.8
   H(+) + GTP + ADP <=> ATP + GDP(2-)  (intracellular)
   Genes: COPRO5265_0436 or COPRO5265_0870

64. GTP phosphohydrolase, EC 3.6.1.15, 3.6.1.3, 3.6.1.5, 3.6.5.-, 3.6.5.1, 3.6.5.2, 3.6.5.3, 3.6.5.4, 3.6.5.5, 3.6.5.6, 3.6.5.n1
   H(+) + H2O + GTP <=> H(+) + GDP(2-) + phosphate  (intracellular)
   Genes: MetaCyc_GH7M_361_MONOMER or MetaCyc_GH7M_791_MONOMER

65. Xanthosine 5'-phosphate phosphohydrolase, EC 3.1.3.5
   H2O + 5'-xanthylate(2-) <=> xanthosine + phosphate  (intracellular)
   Genes: COPRO5265_0564 or MetaCyc_GH7M_557_MONOMER or MetaCyc_GH7M_793_MONOMER

66. Xanthosine:orthophosphate ribosyltransferase, EC 2.4.2.-, 2.4.2.1
   9H-xanthine + alpha-D-ribose 1-phosphate(2-) <=> xanthosine + phosphate  (intracellular)
   Genes: COPRO5265_0791 or MetaCyc_GH7M_784_MONOMER

67. hypoxanthine:NAD+ oxidoreductase, EC 1.1.1.204, 1.17.1.4
   H2O + hypoxanthine + NAD(+) <=> H(+) + NADH(2-) + 9H-xanthine  (intracellular)

68. R02141, EC 3.5.2.-
   H(+) + 4-ureido-5-imidazole carboxylate <=> 9H-xanthine + H2O  (intracellular)

69. Guanine aminohydrolase, EC 3.5.4.3
   H(+) + H2O + guanine <=> NH4(+) + 9H-xanthine  (intracellular)
   Genes: MetaCyc_GH7M_705_MONOMER

70. inosine:phosphate alpha-D-ribosyltransferase, EC 2.4.2.1, 2.4.2.15, 2.4.2.44
   hypoxanthine + alpha-D-ribose 1-phosphate(2-) <=> inosine + phosphate  (intracellular)
   Genes: COPRO5265_0791 or MetaCyc_GH7M_784_MONOMER

71. ATP:D-ribose-5-phosphate diphosphotransferase, EC 2.7.6.1
   H(+) + AMP + 5-phosphoribosyl diphosphate <=> ATP + D-ribose 5-phosphate  (intracellular)
   Genes: COPRO5265_0759 or MetaCyc_GH7M_752_MONOMER

72. D-Ribose 1,5-phosphomutase, EC 5.4.2.2, 5.4.2.7
   alpha-D-ribose 1-phosphate(2-) <=> D-ribose 5-phosphate  (intracellular)
   Genes: COPRO5265_0790 or COPRO5265_0166 or MetaCyc_GH7M_783_MONOMER

73. ADP-ribose ribophosphohydrolase, EC 3.6.1.-, 3.6.1.13, 3.6.1.21, 3.6.1.53
   H2O + ADP-D-ribose <=> 2 H(+) + AMP + D-ribose 5-phosphate  (intracellular)
   Genes: COPRO5265_0788

74. 1-(5-Phosphoribosyl)-5-amino-4-carboxyimidazole:L-aspartate ligase (ADP-forming), EC 6.3.2.6
   H(+) + (2S)-2-[5-amino-1-(5-O-phosphonato-beta-D-ribosyl)imidazole-4-carboxamido]succinate + ADP + phosphate <=> ATP + L-aspartate(1-) + 5-amino-1-(5-phosphonato-D-ribosyl)imidazole-4-carboxylate  (intracellular)
   Genes: COPRO5265_0191 or MetaCyc_GH7M_189_MONOMER

75. 5-carboxyamino-1-(5-phospho-D-ribosyl)imidazole carboxymutase, EC 5.4.99.18
   5-amino-1-(5-phosphonato-D-ribosyl)imidazole-4-carboxylate <=> 5-carboxylatoamino-1-(5-O-phosphonato-D-ribosyl)imidazole(3-)  (intracellular)
   Genes: COPRO5265_0190 or MetaCyc_GH7M_188_MONOMER

76. ATP:ADP phosphatransferase, EC 2.4.2.12, 2.7.4.6, 3.6.4.10
   ATP + ADP <=> ATP + ADP  (intracellular)
   Genes: COPRO5265_0436 or COPRO5265_0870

77. ATP:AMP phosphotransferase, EC 2.7.4.3
   AMP + ATP <=> 2 ADP  (intracellular)
   Genes: COPRO5265_0992 or MetaCyc_GH7M_984_MONOMER

78. ATP:IDP phosphotransferase, EC 2.7.4.6
   H(+) + ATP + IDP <=> ITP(3-) + ADP  (intracellular)
   Genes: COPRO5265_0436

79. ATP:dIDP phosphotransferase, EC 2.7.4.6
   dIDP + ATP <=> dITP + ADP  (intracellular)
   Genes: COPRO5265_0436

80. ATP phosphohydrolase, EC 3.6.3.6
   H2O + ATP <=> H(+) + ADP + phosphate  (intracellular)
   Genes: COPRO5265_0659 or COPRO5265_0660 or COPRO5265_0664 or COPRO5265_0665 or COPRO5265_0666 or MetaCyc_GH7M_630_MONOMER or MetaCyc_GH7M_718_MONOMER

81. ATP:adenosine 5'-phosphotransferase, EC 2.7.1.20, 2.7.1.74
   H(+) + AMP + ADP <=> adenosine + ATP  (intracellular)
   Genes: COPRO5265_0564

82. Adenosine 5'-monophosphate phosphohydrolase, EC 3.1.3.1, 3.1.3.2, 3.1.3.31, 3.1.3.5, 3.1.3.6, 3.6.1.11, 3.6.1.5, 3.6.1.9
   adenosine + phosphate <=> AMP + H2O  (intracellular)
   Genes: COPRO5265_0564 or MetaCyc_GH7M_557_MONOMER or MetaCyc_GH7M_793_MONOMER

83. Adenosine:phosphate alpha-D-ribosyltransferase, EC 2.4.2.1, 2.4.2.28
   adenosine + phosphate <=> adenine + alpha-D-ribose 1-phosphate(2-)  (intracellular)
   Genes: COPRO5265_0791 or MetaCyc_GH7M_784_MONOMER

84. Adenosine ribohydrolase, EC 3.2.2.1, 3.2.2.7, 3.2.2.8
   H2O + adenosine <=> adenine + beta-D-ribose  (intracellular)
   Genes: COPRO5265_0791

85. guanosine:phosphate alpha-D-ribosyltransferase, EC 2.4.2.1, 2.4.2.15
   guanine + alpha-D-ribose 1-phosphate(2-) <=> guanosine + phosphate  (intracellular)
   Genes: COPRO5265_0791 or MetaCyc_GH7M_784_MONOMER

86. Carbamoyl-phosphate:oxamate carbamoyltransferase, EC 2.1.3.5
   oxalurate + phosphate <=> carbamoyl phosphate(2-) + oxamate  (intracellular)

87. (S)-Ureidoglycolate:NADP+ oxidoreductase, EC 1.1.1.154
   H(+) + oxalurate + NADPH <=> (-)-ureidoglycolate + NADP(+)  (intracellular)

88. guanosine 3'-diphosphate 5'-triphosphate 5'-phosphohydrolase, EC 3.6.1.11, 3.6.1.40
   2 H(+) + guanosine 3',5'-bis(diphosphate) + phosphate <=> H(+) + guanosine 3'-diphosphate 5'-triphosphate + H2O  (intracellular)

89. ATP:GTP 3'-diphosphotransferase, EC 2.7.6.5
   H(+) + AMP + guanosine 3'-diphosphate 5'-triphosphate <=> ATP + GTP  (intracellular)
   Genes: COPRO5265_0895 or MetaCyc_GH7M_888_MONOMER

Genes: COPRO5265_0870, COPRO5265_0436, MetaCyc_GH7M_863_MONOMER, COPRO5265_0759, MetaCyc_GH7M_752_MONOMER, COPRO5265_0790, COPRO5265_0166, MetaCyc_GH7M_783_MONOMER, COPRO5265_0509, COPRO5265_0195, MetaCyc_GH7M_193_MONOMER, COPRO5265_0200, MetaCyc_GH7M_198_MONOMER, COPRO5265_0197, COPRO5265_0199, COPRO5265_1033, MetaCyc_GH7M_195_MONOMER, COPRO5265_0196, MetaCyc_GH7M_194_MONOMER, MetaCyc_GH7M_197_MONOMER, COPRO5265_0872, MetaCyc_GH7M_865_MONOMER, COPRO5265_0191, MetaCyc_GH7M_189_MONOMER, COPRO5265_0733, COPRO5265_0985, COPRO5265_1018, COPRO5265_1019, COPRO5265_0007, COPRO5265_0066, COPRO5265_0458, COPRO5265_0463, COPRO5265_0722, COPRO5265_1040, COPRO5265_1148, MetaCyc_GH7M_432_MONOMER, MetaCyc_GH7M_504_MONOMER, COPRO5265_0992, MetaCyc_GH7M_984_MONOMER, COPRO5265_0655, MetaCyc_GH7M_648_MONOMER, COPRO5265_0564, MetaCyc_GH7M_557_MONOMER, MetaCyc_GH7M_793_MONOMER, COPRO5265_0896, MetaCyc_GH7M_889_MONOMER, COPRO5265_0791, MetaCyc_GH7M_784_MONOMER, COPRO5265_0117, MetaCyc_GH7M_16_MONOMER, MetaCyc_GH7M_115_MONOMER, COPRO5265_0118, MetaCyc_GH7M_116_MONOMER, COPRO5265_0916, MetaCyc_GH7M_909_MONOMER, COPRO5265_1185, MetaCyc_GH7M_1175_MONOMER, COPRO5265_0895, MetaCyc_GH7M_888_MONOMER, COPRO5265_0192, COPRO5265_0193, COPRO5265_0194, MetaCyc_GH7M_190_MONOMER, MetaCyc_GH7M_191_MONOMER, MetaCyc_GH7M_192_MONOMER, COPRO5265_0522, MetaCyc_GH7M_517_MONOMER, COPRO5265_0788, MetaCyc_GH7M_1420_MONOMER, COPRO5265_1087, MetaCyc_GH7M_1078_MONOMER, COPRO5265_0190, MetaCyc_GH7M_188_MONOMER, COPRO5265_0659, COPRO5265_0660, COPRO5265_0664, COPRO5265_0665, COPRO5265_0666, MetaCyc_GH7M_630_MONOMER, MetaCyc_GH7M_718_MONOMER, COPRO5265_1036, MetaCyc_GH7M_705_MONOMER, MetaCyc_GH7M_361_MONOMER, MetaCyc_GH7M_791_MONOMER